One subsystem of Negativibacillus_faecipullorum_corn_gapFilled_adapted (ParkinsonLab/Chicken_microbiome), a genome-scale metabolic model of an organism or community that the file does not name: 34 reactions and 4 genes.

1. 3-methyl-2-oxobutanoate:NAD+ oxidoreductase (CoA-mehtylpropanoylating), EC 1.2.1.25
   NAD + CoA + 3-Methyl-2-oxobutanoate => NADH + CO2 + Isobutyryl-CoA  (cytosol)
   Genes: k141_1287_2285_882

2. 4-methyl-2-oxopentanoate:NAD+ oxidoreductase (CoA-mehtylpropanoylating), EC 1.2.1.25
   NAD + CoA + 4MOP => NADH + CO2 + Isovaleryl-CoA  (cytosol)
   Genes: k141_1287_2285_882

3. (S)-3-methyl-2-oxopentanoate:NAD+ 2-oxidoreductase (CoA-methylbutanoylating), EC 1.2.1.25
   NAD + CoA + 3MOP => NADH + CO2 + 2-Methylbutyryl-CoA  (cytosol)
   Genes: k141_1287_2285_882

4. Butyryl-[acyl-carrier protein]:malonyl-CoA C-acyltransferase(decarboxylating, oxoacyl- and enoyl-reducing), EC 2.3.1.86
   H+ + NADH + But-2-enoyl-[acyl-carrier protein] => NAD + Butyryl-ACP  (cytosol)
   Genes: k141_247_1691_747 or k141_720_459_1205

5. butyryl-[acyl-carrier protein]:malonyl-[acyl-carrier-protein] C-acyltransferase (decarboxylating), EC 2.3.1.179, 2.3.1.41
   H+ + Butyryl-ACP + Malonyl-acyl-carrierprotein- => CO2 + 3-Oxohexanoyl-[acp] + ACP  (cytosol)
   Genes: k141_247_1691_747 or k141_720_459_1205 or k141_720_1245_2480

6. Dodecanoyl-[acyl-carrier protein]:malonyl-CoA C-acyltransferase(decarboxylating, oxoacyl- and enoyl-reducing), EC 2.3.1.86
   H+ + NADH + (2E)-Dodecenoyl-[acp] => NAD + Dodecanoyl-ACP  (cytosol)
   Genes: k141_247_1691_747 or k141_720_459_1205

7. dodecanoyl-[acyl-carrier-protein]:malonyl-[acyl-carrier-protein] C-acyltransferase (decarboxylating), EC 2.3.1.179, 2.3.1.41
   H+ + Dodecanoyl-ACP + Malonyl-acyl-carrierprotein- => CO2 + 3-oxotetradecanoyl-acp + ACP  (cytosol)
   Genes: k141_247_1691_747 or k141_720_459_1205 or k141_720_1245_2480

8. Dodecanoyl-[acyl-carrier-protein] hydrolase, EC 3.1.2.21
   H2O + Dodecanoyl-ACP => H+ + ACP + ddca  (cytosol)

9. (3R)-3-Hydroxybutanoyl-[acyl-carrier-protein] hydro-lyase, EC 2.3.1.86
   D-3-Hydroxyhexanoyl-[acp] <=> H2O + (2E)-Hexenoyl-[acp]  (cytosol)
   Genes: k141_247_1691_747 or k141_720_459_1205

10. Hexanoyl-[acyl-carrier protein]:malonyl-CoA C-acyltransferase(decarboxylating, oxoacyl- and enoyl-reducing), EC 2.3.1.86
   H+ + NADH + (2E)-Hexenoyl-[acp] => NAD + Hexanoyl-ACP  (cytosol)
   Genes: k141_247_1691_747 or k141_720_459_1205

11. hexanoyl-[acyl-carrier protein]:malonyl-[acyl-carrier-protein] C-acyltransferase (decarboxylating), EC 2.3.1.179, 2.3.1.41
   H+ + Hexanoyl-ACP + Malonyl-acyl-carrierprotein- => CO2 + 3-oxooctanoyl-acp + ACP  (cytosol)
   Genes: k141_247_1691_747 or k141_720_459_1205 or k141_720_1245_2480

12. Hexanoyl-[acyl-carrier protein]:oxoacyl- and enoyl-reducing and thioester-hydrolysing), EC 2.3.1.86, 2.3.1.85
   H+ + NADPH + (2E)-Hexenoyl-[acp] => NADP + Hexanoyl-ACP  (cytosol)
   Genes: k141_720_459_1205

13. (3R)-3-Hydroxypalmitoyl-[acyl-carrier-protein] hydro-lyase, EC 2.3.1.86
   R-3-hydroxypalmitoyl-acyl-carrierprotein- <=> H2O + (2E)-Hexadecenoyl-[acp]  (cytosol)
   Genes: k141_247_1691_747 or k141_720_459_1205

14. Hexadecanoyl-[acyl-carrier protein]:malonyl-CoA C-acyltransferase(decarboxylating, oxoacyl- and enoyl-reducing), EC 2.3.1.86
   H+ + NADH + (2E)-Hexadecenoyl-[acp] => NAD + hexadecanoyl-acp  (cytosol)
   Genes: k141_247_1691_747 or k141_720_459_1205

15. Hexadecanoyl-[acyl-carrier protein:malonyl-CoA C-acyltransferase(decarboxylating, oxoacyl- and enoyl-reducing and thioester-hydrolysing), EC 2.3.1.86, 2.3.1.85
   H+ + NADPH + (2E)-Hexadecenoyl-[acp] => NADP + hexadecanoyl-acp  (cytosol)
   Genes: k141_720_459_1205

16. (3R)-3-Hydroxybutanoyl-[acyl-carrier-protein] hydro-lyase, EC 2.3.1.86
   (R)-3-Hydroxydecanoyl-[acyl-carrier protein] <=> H2O + (2E)-Decenoyl-[acp]  (cytosol)
   Genes: k141_247_1691_747 or k141_720_459_1205

17. Decanoyl-[acyl-carrier protein]:malonyl-CoA C-acyltransferase(decarboxylating, oxoacyl- and enoyl-reducing), EC 2.3.1.86
   H+ + NADH + (2E)-Decenoyl-[acp] => NAD + Decanoyl-ACP  (cytosol)
   Genes: k141_247_1691_747 or k141_720_459_1205

18. Decanoyl-[acyl-carrier protein]:malonyl-[acyl-carrier-protein] C-acyltransferase (decarboxylating), EC 2.3.1.179, 2.3.1.41
   H+ + Decanoyl-ACP + Malonyl-acyl-carrierprotein- => CO2 + 3-oxododecanoyl-acp + ACP  (cytosol)
   Genes: k141_247_1691_747 or k141_720_459_1205 or k141_720_1245_2480

19. fatty-acyl-ACP hydrolase, EC 3.1.2.14
   H2O + Decanoyl-ACP => H+ + ACP + Decanoate  (cytosol)

20. Decanoyl-[acyl-carrier protein]:malonyl-CoA C-acyltransferase(decarboxylating, oxoacyl- and enoyl-reducing and thioester-hydrolysing), EC 2.3.1.86, 2.3.1.85
   H+ + NADPH + (2E)-Decenoyl-[acp] => NADP + Decanoyl-ACP  (cytosol)
   Genes: k141_720_459_1205

21. (3R)-3-Hydroxybutanoyl-[acyl-carrier-protein] hydro-lyase, EC 2.3.1.86
   (R)-3-Hydroxyoctanoyl-[acyl-carrier protein] => H2O + (2E)-Octenoyl-[acp]  (cytosol)
   Genes: k141_247_1691_747 or k141_720_459_1205

22. Octanoyl-[acyl-carrier protein]:malonyl-CoA C-acyltransferase(decarboxylating, oxoacyl- and enoyl-reducing), EC 2.3.1.86
   H+ + NADH + (2E)-Octenoyl-[acp] => NAD + Octanoyl-ACP  (cytosol)
   Genes: k141_247_1691_747 or k141_720_459_1205

23. Octanoyl-[acyl-carrier protein]:malonyl-[acyl-carrier-protein] C-acyltransferase (decarboxylating), EC 2.3.1.179, 2.3.1.41
   H+ + Octanoyl-ACP + Malonyl-acyl-carrierprotein- => CO2 + 3-oxodecanoyl-acp + ACP  (cytosol)
   Genes: k141_247_1691_747 or k141_720_459_1205 or k141_720_1245_2480

24. fatty-acyl-ACP hydrolase, EC 3.1.2.14
   H2O + Octanoyl-ACP => H+ + ACP + octanoate  (cytosol)

25. Octanoyl-[acyl-carrier protein]:malonyl-CoA C-acyltransferase(decarboxylating, oxoacyl- and enoyl-reducing and thioester-hydrolysing), EC 2.3.1.86, 2.3.1.85
   H+ + NADPH + (2E)-Octenoyl-[acp] => NADP + Octanoyl-ACP  (cytosol)
   Genes: k141_720_459_1205

26. (3R)-3-Hydroxypalmitoyl-[acyl-carrier-protein] hydro-lyase, EC 2.3.1.86
   HMA <=> H2O + (2E)-Tetradecenoyl-[acp]  (cytosol)
   Genes: k141_247_1691_747 or k141_720_459_1205

27. Tetradecanoyl-[acyl-carrier protein]:malonyl-CoA C-acyltransferase(decarboxylating, oxoacyl- and enoyl-reducing), EC 2.3.1.86
   H+ + NADH + (2E)-Tetradecenoyl-[acp] => NAD + Myristoyl-ACP  (cytosol)
   Genes: k141_247_1691_747 or k141_720_459_1205

28. Tetradecanoyl-[acyl-carrier protein]:malonyl-[acyl-carrier-protein] C-acyltransferase (decarboxylating), EC 2.3.1.179, 2.3.1.41
   H+ + Myristoyl-ACP + Malonyl-acyl-carrierprotein- => CO2 + 3-oxohexadecanoyl-acp + ACP  (cytosol)
   Genes: k141_247_1691_747 or k141_720_459_1205 or k141_720_1245_2480

29. fatty-acyl-ACP hydrolase, EC 3.1.2.14
   H2O + Myristoyl-ACP => H+ + ACP + Myristic acid  (cytosol)

30. Tetradecanoyl-[acyl-carrier protein]:malonyl-CoA C-acyltransferase(decarboxylating, oxoacyl- and enoyl-reducing and thioester-hydrolysing), EC 2.3.1.86, 2.3.1.85
   H+ + NADPH + (2E)-Tetradecenoyl-[acp] => NADP + Myristoyl-ACP  (cytosol)
   Genes: k141_720_459_1205

31. Acyl-[acyl-carrier-protein]:malonyl-[acyl-carrier-protein] C-acyltransferase (decarboxylating), EC 2.3.1.179, 2.3.1.41
   H+ + Malonyl-acyl-carrierprotein- + Acetyl-ACP => CO2 + Acetoacetyl-ACP + ACP  (cytosol)
   Genes: k141_247_1691_747 or k141_720_459_1205 or k141_720_1245_2480

32. Dodecanoyl-[acyl-carrier protein]: malonyl-CoA C-acyltransferase(decarboxylating, oxoacyl- and enoyl-reducing and thioester-hydrolysing), EC 2.3.1.86, 2.3.1.85
   H+ + NADPH + (2E)-Dodecenoyl-[acp] => NADP + Dodecanoyl-ACP  (cytosol)
   Genes: k141_720_459_1205

33. fatty-acyl-ACP hydrolase, EC 3.1.2.14
   H2O + Octadecanoyl-ACP => H+ + ACP + ocdca  (cytosol)

34. RXN-9548, EC 3.1.2.14
   H2O + Stearoyl-[acyl-carrier protein] => H+ + ACP + ocdca  (cytosol)

Subsystem: odd iso-branched-chain fatty acid biosynthesis